Lactobacillus sakei subsp. sakei LS25 (Tjmoutinho/Lactobacillus): Atrazine degradation
Organism: Latilactobacillus sakei subsp. sakei LS25
4 reactions and 3 genes.
The model file names no subsystems; reactions are grouped by the subsystem or pathway that their identifiers have in BiGG, VMH, KEGG or MetaCyc, so a group may be only a fragment of its pathway.

reaction | equation | compartment | EC | gene rule | PMID
rxn04779 | H2O + H+ + Cyromazine <-> NH3 + N-Cyclopropylammeline | cytosol | 3.5.4.- | 1285582_._4_._peg_._1139 | -
rxn04780 | H2O + H+ + N-Cyclopropylammeline <-> NH3 + N-Cyclopropylammelide | cytosol | 3.5.4.- | 1285582_._4_._peg_._1139 | -
rxn04781 | H2O + H+ + N-Cyclopropylammelide <-> Cyanuric acid + Cyclopropylamine | cytosol | 3.5.4.- | 1285582_._4_._peg_._1139 | -
biuret amidohydrolase | H2O + Biuret <-> NH3 + Allophanate | cytosol | 3.5.1.84 | 1285582_._4_._peg_._1156 or 1285582_._4_._peg_._1536 | -

Genes: 1285582_._4_._peg_._1139, 1285582_._4_._peg_._1156, 1285582_._4_._peg_._1536